One subsystem of iCHO3K_cho_prod_generic_unblocked (LewisLabUCSD/iCHO3K), a genome-scale metabolic model of an organism or community that the file does not name: 3 reactions.
The model file names no subsystems; reactions are grouped by the subsystem or pathway that their identifiers have in BiGG, VMH, KEGG or MetaCyc, so a group may be only a fragment of its pathway.

1. Transport reaction for malate
   (s)-malate(2-) [peroxisome] <=> (s)-malate(2-) [cytosol]

2. Phosphate transporter, peroxisome
   phosphate [cytosol] <=> phosphate [peroxisome]

3. succinate transporter, peroxisome
   succinate [cytosol] <=> succinate [peroxisome]

Subsystem: Transport, Glycosomal